Metabolite Repair in an organism or community that the file does not name
Subsystem of GCF_003149285.1 (pascalaldo/bigg_models_data), a genome-scale metabolic model of an organism or community that the file does not name. It holds 7 reactions and 1 gene.
The model file names no subsystems; reactions are grouped by the subsystem or pathway that their identifiers have in BiGG, VMH, KEGG or MetaCyc, so a group may be only a fragment of its pathway.

1. NADH hydratase
   H2O + NADH => (R)-NADHX  (cytosol)
   Genes: none (spontaneous)

2. NADHX epimerase
   Adenosine 5'-(3-{5-[(2S)-5-carbamoyl-2-hydroxy-3,4-dihydropyridin-1-yl]-5-deoxy-?-D-ribofuranosyl} dihydrogen diphosphate) <=> (R)-NADHX  (cytosol)
   Genes: CLOINNGCF_003149285_13440

3. NADH hydratase
   H2O + NADH => Adenosine 5'-(3-{5-[(2S)-5-carbamoyl-2-hydroxy-3,4-dihydropyridin-1-yl]-5-deoxy-?-D-ribofuranosyl} dihydrogen diphosphate)  (cytosol)
   Genes: none (spontaneous)

4. NADHX dehydratase
   ADP + Adenosine 5'-(3-{5-[(2S)-5-carbamoyl-2-hydroxy-3,4-dihydropyridin-1-yl]-5-deoxy-?-D-ribofuranosyl} dihydrogen diphosphate) => AMP + H+ + NADH + Phosphate  (cytosol)
   Genes: CLOINNGCF_003149285_13440

5. NADPH hydratase
   H2O + NADPH => (R)-NADPHX  (cytosol)
   Genes: none (spontaneous)

6. NADPHX epimerase
   (R)-NADPHX <=> (S)-NADPHX  (cytosol)
   Genes: CLOINNGCF_003149285_13440

7. NADPHX dehydratase
   ADP + (S)-NADPHX => AMP + H+ + NADPH + Phosphate  (cytosol)
   Genes: CLOINNGCF_003149285_13440